Purine and Pyrimidine Biosynthesis in an organism or community that the file does not name
Subsystem of SRR9219846.asm1 (Gibbons-Lab/2021_microbiome_course_data), a genome-scale metabolic model of an organism or community that the file does not name. It holds 31 reactions and 36 genes.
The model file names no subsystems; reactions are grouped by the subsystem or pathway that their identifiers have in BiGG, VMH, KEGG or MetaCyc, so a group may be only a fragment of its pathway.

1. Phosphoribosylaminoimidazole carboxylase (mutase rxn) (AIRC3), EC 5.4.99.18
   5-amino-1-(5-phospho-D-ribosyl)imidazole-4-carboxylate <=> 5-phosphoribosyl-5-carboxyaminoimidazole  (cytosol)
   Genes: k141_138_10
   Rhea 13193, 13194; KEGG R07405; MetaNetX MNXR95645

2. Aminoimidazole riboside kinase (AIRSK)
   Aminoimidazole-riboside + ATP => ADP + 5-amino-1-(5-phospho-D-ribosyl)imidazole + 3 H+  (cytosol)
   Genes: k141_213_28
   MetaNetX MNXR95647

3. Phosphoribosylaminoimidazole carboxylase (AIRC2), EC 6.3.4.18
   5-amino-1-(5-phospho-D-ribosyl)imidazole + ATP + Bicarbonate => 5-phosphoribosyl-5-carboxyaminoimidazole + ADP + H+ + Phosphate  (cytosol)
   Genes: k141_138_11
   Rhea 19317, 19318; MetaNetX MNXR95644

4. Aspartate carbamoyltransferase (ASPCT), EC 2.1.3.2
   L-Aspartate + Carbamoyl phosphate => N-Carbamoyl-L-aspartate + H+ + Phosphate  (cytosol)
   Genes: k141_216_6 or k141_295_78 or (k141_216_6 and k141_216_7)
   Rhea 20013, 20014; KEGG R01397; MetaNetX MNXR96080

5. Dihydroorotase (DHORTS), EC 3.5.2.3
   (S)-Dihydroorotate + H2O <=> N-Carbamoyl-L-aspartate + H+  (cytosol)
   Genes: k141_181_11 or k141_216_6 or k141_251_83 or k141_59_31
   Rhea 24296, 24297; KEGG R01993; MetaNetX MNXR97428

6. CTP synthase (glutamine) (CTPS2), EC 6.3.4.2
   ATP + L-Glutamine + H2O + UTP => ADP + CTP + L-Glutamate + 2 H+ + Phosphate  (cytosol)
   Genes: k141_90_2
   Rhea 26426, 26427; KEGG R00573; MetaNetX MNXR96945

7. Dihydoorotic acid dehydrogenase (quinone8) (DHORD2)
   (S)-Dihydroorotate + Ubiquinone-8 => Orotate + Ubiquinol-8  (cytosol)
   Genes: k141_251_180
   Rhea 28687, 28688; MetaNetX MNXR97418

8. Orotate phosphoribosyltransferase (ORPT), EC 2.4.2.10
   Orotidine 5'-phosphate + Diphosphate <=> Orotate + 5-Phospho-alpha-D-ribose 1-diphosphate  (cytosol)
   Genes: k141_116_24
   Rhea 10380, 10381; KEGG R01870; MetaNetX MNXR102231

9. Glutamine phosphoribosyldiphosphate amidotransferase (GLUPRT), EC 2.4.2.14
   L-Glutamine + H2O + 5-Phospho-alpha-D-ribose 1-diphosphate => L-Glutamate + Diphosphate + 5-Phospho-beta-D-ribosylamine  (cytosol)
   Genes: k141_277_19
   Rhea 14905, 14906; KEGG R01072; MetaNetX MNXR100287

10. Phosphoribosylglycinamide synthase (PRAGSr), EC 6.3.4.13
   ATP + Glycine + 5-Phospho-beta-D-ribosylamine <=> ADP + N1-(5-Phospho-D-ribosyl)glycinamide + H+ + Phosphate  (cytosol)
   Genes: k141_191_27
   KEGG R04144; MetaNetX MNXR103139

11. Phosphoribosylglycinamide formyltransferase (GARFT), EC 2.1.2.2
   10-Formyltetrahydrofolate + N1-(5-Phospho-D-ribosyl)glycinamide <=> N2-Formyl-N1-(5-phospho-D-ribosyl)glycinamide + H+ + 5,6,7,8-Tetrahydrofolate  (cytosol)
   Genes: k141_191_27 or k141_270_77 or k141_96_1
   Rhea 15053, 15054; KEGG R04325; MetaNetX MNXR99623

12. Phosphoribosylformylglycinamidine synthase (PRFGS), EC 6.3.5.3
   ATP + N2-Formyl-N1-(5-phospho-D-ribosyl)glycinamide + L-Glutamine + H2O => ADP + 2-(Formamido)-N1-(5-phospho-D-ribosyl)acetamidine + L-Glutamate + 2 H+ + Phosphate  (cytosol)
   Genes: k141_261_38
   Rhea 17129, 17130; MetaNetX MNXR138721

13. Phosphoribosylaminoimidazole synthase (PRAIS), EC 6.3.3.1
   ATP + 2-(Formamido)-N1-(5-phospho-D-ribosyl)acetamidine => ADP + 5-amino-1-(5-phospho-D-ribosyl)imidazole + H+ + Phosphate  (cytosol)
   Genes: k141_191_27 or k141_96_2
   Rhea 23032, 23033; MetaNetX MNXR138720

14. Phosphoribosylaminoimidazolecarboxamide formyltransferase (AICART), EC 2.1.2.3
   10-Formyltetrahydrofolate + 5-Amino-1-(5-Phospho-D-ribosyl)imidazole-4-carboxamide <=> 5-Formamido-1-(5-phospho-D-ribosyl)imidazole-4-carboxamide + 5,6,7,8-Tetrahydrofolate  (cytosol)
   Genes: k141_191_28
   Rhea 22192, 22193; KEGG R04560; MetaNetX MNXR95639

15. IMP cyclohydrolase (IMPC), EC 2.1.2.3, 3.5.4.10
   H2O + IMP <=> 5-Formamido-1-(5-phospho-D-ribosyl)imidazole-4-carboxamide  (cytosol)
   Genes: k141_191_28
   Rhea 18445, 18446; KEGG R01127; MetaNetX MNXR100783

16. GAR transformylase-T (GART), EC 2.1.2.-
   ATP + Formate + N1-(5-Phospho-D-ribosyl)glycinamide => ADP + N2-Formyl-N1-(5-phospho-D-ribosyl)glycinamide + H+ + Phosphate  (cytosol)
   Genes: k141_270_77 or k141_96_1
   Rhea 24829, 24830; KEGG R06974; MetaNetX MNXR100042

17. Dihydroorotic acid (menaquinone-8) (DHORD5)
   (S)-Dihydroorotate + Menaquinone 8 => Menaquinol 8 + Orotate  (cytosol)
   Genes: k141_251_180
   Rhea 29199, 29200; MetaNetX MNXR97421

18. Dihydoorotic acid dehydrogenase  irreversible (DHORDi), EC 1.3.99.11
   (S)-Dihydroorotate + O2 => Hydrogen peroxide + Orotate  (cytosol)
   Genes: k141_213_14 or k141_251_180
   Rhea 15441, 15442; MetaNetX MNXR97426

19. Orotidine-5'-phosphate decarboxylase (OMPDC), EC 4.1.1.23
   H+ + Orotidine 5'-phosphate => CO2 + UMP  (cytosol)
   Genes: k141_116_24 or k141_255_27
   Rhea 11596, 11597; KEGG R00965; MetaNetX MNXR102190

20. Phosphoribosylaminoimidazolesuccinocarboxamide synthase (PRASCSi), EC 6.3.2.6
   5-amino-1-(5-phospho-D-ribosyl)imidazole-4-carboxylate + L-Aspartate + ATP => (S)-2-[5-Amino-1-(5-phospho-D-ribosyl)imidazole-4-carboxamido]succinate + ADP + H+ + Phosphate  (cytosol)
   Genes: k141_265_1 or k141_96_26
   Rhea 22628, 22629; KEGG R04591; MetaNetX MNXR108987

21. Adenylosuccinate lyase (ADSL2r), EC 4.3.2.2
   (S)-2-[5-Amino-1-(5-phospho-D-ribosyl)imidazole-4-carboxamido]succinate <=> 5-Amino-1-(5-Phospho-D-ribosyl)imidazole-4-carboxamide + Fumarate  (cytosol)
   Genes: k141_251_13
   Rhea 23920, 23921; KEGG R04559; MetaNetX MNXR108966

22. Adenylsuccinate lyase (ADSL1r), EC 4.3.2.2
   N6-(1,2-Dicarboxyethyl)-AMP <=> AMP + Fumarate  (cytosol)
   Genes: k141_251_13
   Rhea 16853, 16854; KEGG R01083; MetaNetX MNXR95493

23. Fumarate dependent DHORD (DHORDfum), EC 1.3.98.1
   (S)-Dihydroorotate + Fumarate => Orotate + Succinate  (cytosol)
   Genes: k141_251_180
   Rhea 30059, 30060; KEGG R01867; MetaNetX MNXR97425

24. Pseudouridine kinase (PSURIK)
   ATP + Pseudouridine => ADP + H+ + Pseudouridine 5 phosphate  (cytosol)
   Genes: k141_170_24

25. YUMP synthetase (YUMPS)
   Alpha-D-Ribose 5-phosphate + Uracil <=> H2O + Pseudouridine 5 phosphate  (cytosol)
   Genes: k141_170_25 or k141_279_55 or k141_295_53 or (k141_170_6 and k141_255_11 and k141_82_2)
   MetaNetX MNXR103310

26. Adenylosuccinate synthase (ADSS), EC 6.3.4.4
   L-Aspartate + GTP + IMP => N6-(1,2-Dicarboxyethyl)-AMP + GDP + 2 H+ + Phosphate  (cytosol)
   Genes: k141_37_27
   Rhea 15753, 15754; KEGG R01135; MetaNetX MNXR95495

27. Guanylate kinase  GMPdATP (GK2), EC 2.7.4.8
   DATP + GMP <=> DADP + GDP  (cytosol)
   Genes: k141_116_17
   MetaNetX MNXR100145

28. GMP reductase (GMPR), EC 1.7.1.7
   GMP + 2 H+ + NADPH => IMP + NADP+ + Ammonium  (cytosol)
   Genes: k141_295_9
   Rhea 17185, 17186; KEGG R01134; MetaNetX MNXR100382

29. IMP dehydrogenase (IMPD), EC 1.1.1.205
   H2O + IMP + NAD+ => H+ + NADH + Xanthosine 5'-phosphate  (cytosol)
   Genes: k141_114_17
   Rhea 11708, 11709; KEGG R01130; MetaNetX MNXR100830

30. GMP synthase (GMPS), EC 6.3.5.2
   ATP + Ammonium + Xanthosine 5'-phosphate => AMP + GMP + 2 H+ + Diphosphate  (cytosol)
   Genes: k141_114_18
   Rhea 18301, 18302; KEGG R01230; MetaNetX MNXR100383

31. GMP synthase (GMPS2), EC 6.3.5.2
   ATP + L-Glutamine + H2O + Xanthosine 5'-phosphate => AMP + L-Glutamate + GMP + 2 H+ + Diphosphate  (cytosol)
   Genes: k141_114_18
   Rhea 11680, 11681; KEGG R01231; MetaNetX MNXR100384

Genes: k141_251_13, k141_37_27, k141_191_28, k141_138_11, k141_138_10, k141_213_28, k141_216_6, k141_295_78, k141_216_7, k141_90_2, k141_251_180, k141_213_14, k141_181_11, k141_251_83, k141_59_31, k141_191_27, k141_270_77, k141_96_1, k141_116_17, k141_277_19, k141_295_9, k141_114_18, k141_114_17, k141_116_24, k141_255_27, k141_96_2, k141_265_1, k141_96_26, k141_261_38, k141_170_24, k141_170_25, k141_279_55, k141_295_53, k141_170_6, k141_255_11, k141_82_2